De Novo Triacylglycerol Biosynthesis TG(18:1(11Z)/18:4(6Z,9Z,12Z,15Z)/20:1(11Z)) (SMP0074956, PW075972)

Organism: Bos taurus
Category: Metabolic

Description
A triglyceride (TG, triacylglycerol, TAG, or triacylglyceride) is an ester derived from glycerol and three fatty acids. Triglycerides are the main constituents of body fat in humans and other animals, as well as vegetable fat. They are also present in the blood to enable the bidirectional transference of adipose fat and blood glucose from the liver, and are a major component of human skin oils (Wikipedia). De novo biosynthesis of triglycerides is also known as the phosphatidic acid pathway, and it is mainly associated with the liver and adipose tissue. All membrane-localized enzymes are coloured dark green in the image. First, dihydroxyacetone phosphate (or glycerone phosphate) from glycolysis is used by the cytosolic enzyme glycerol-3-phosphate dehydrogenase [NAD(+)] to synthesize sn-glycerol 3-phosphate. Second, the mitochondrial outer membrane enzyme glycerol-3-phosphate acyltransferase esterifies an acyl-group to the sn-1 position of sn-glycerol 3-phosphate to form 1-acyl-sn-glycerol 3-phosphate (lysophosphatidic acid or LPA). The next three steps are localized to the endoplasmic reticulum membrane. The enzyme 1-acyl-sn-glycerol-3-phosphate acyltransferase converts LPA into phosphatidic acid (1,2-diacyl-sn-glycerol 3-phosphate) by esterifying an acyl-group to the sn-2 position of the glycerol backbone. Next, magnesium-dependent phosphatidate phosphatase catalyzes the conversion of phosphatidic acid into diacylglycerol. Last, the enzyme diacylglycerol O-acyltransferase synthesizes triacylglycerol from diacylglycerol and a fatty acyl-CoA.

Reactions and transport
1. NADH + Dihydroxyacetone phosphate + Hydrogen Ion => NAD + Glycerol 3-phosphate; catalyst: Glycerol-3-phosphate dehydrogenase [NAD(+)], cytoplasmic (GPD1)
2. Glycerol 3-phosphate + cis-Vaccenoyl-CoA => Coenzyme A + LPA(18:1(11Z)/0:0); catalyst: Dihydroxyacetone phosphate acyltransferase (GNPAT)
3. Transport: LPA(18:1(11Z)/0:0) [Mitochondrial Outer Membrane] => LPA(18:1(11Z)/0:0) [Endoplasmic Reticulum Membrane]
4. Stearidonoyl-CoA + LPA(18:1(11Z)/0:0) => Coenzyme A + PA(18:1(11Z)/18:4(6Z,9Z,12Z,15Z)); catalyst: 1-acyl-sn-glycerol-3-phosphate acyltransferase alpha (AGPAT1)
5. Water + PA(18:1(11Z)/18:4(6Z,9Z,12Z,15Z)) => DG(18:1(11Z)/18:4(6Z,9Z,12Z,15Z)/0:0) + Phosphate; catalyst: Lipin 1 (LPIN1)
6. DG(18:1(11Z)/18:4(6Z,9Z,12Z,15Z)/0:0) + Gondoyl-CoA => Coenzyme A + TG(18:1(11Z)/18:4(6Z,9Z,12Z,15Z)/20:1(11Z)); catalyst: Diacylglycerol O-acyltransferase 1 (DGAT1)

Linked pathways
Glycolysis via Dihydroxyacetone phosphate

Proteins
Glycerol-3-phosphate dehydrogenase [NAD(+)], cytoplasmic (GPD1, Q5EA88); Dihydroxyacetone phosphate acyltransferase (GNPAT, A4IF87); Lipin 1 (LPIN1, E1BPE8); Diacylglycerol O-acyltransferase 1 (DGAT1, Q8MK44); 1-acyl-sn-glycerol-3-phosphate acyltransferase alpha (AGPAT1, Q95JH2)

Metabolites
Coenzyme A; DG(18:1(11Z)/18:4(6Z,9Z,12Z,15Z)/0:0); Dihydroxyacetone phosphate; Glycerol 3-phosphate; Gondoyl-CoA; Hydrogen Ion; LPA(18:1(11Z)/0:0); NAD; NADH; PA(18:1(11Z)/18:4(6Z,9Z,12Z,15Z)); Phosphate; Stearidonoyl-CoA; TG(18:1(11Z)/18:4(6Z,9Z,12Z,15Z)/20:1(11Z)); Water; cis-Vaccenoyl-CoA